One subsystem of ixeh674 (xw685813-arch/ecixeh674), a genome-scale metabolic model of an organism or community that the file does not name: 3 reactions and 4 genes.
The model file names no subsystems; reactions are grouped by the subsystem or pathway that their identifiers have in BiGG, VMH, KEGG or MetaCyc, so a group may be only a fragment of its pathway.

reaction | equation | compartment | EC | gene rule | PMID
L-Aspartate 1-carboxy-lyase | L-Aspartate + H+ → CO2 + beta-Alanine | cytosol | 4.1.1.11, 4.1.1.15 | Ethha_0732 | -
(R)-Pantoate:beta-alanine ligase (AMP-forming) | ATP + beta-Alanine + Pantoate → PPi + AMP + 2 H+ + PAN | cytosol | 6.3.2.1 | Ethha_0067 | -
3-aminopropanal:NAD+ oxidoreductase | NADH + 2 H+ + beta-Alanine ⇌ H2O + NAD + 3-Aminopropanal | cytosol | 1.2.1.-, 1.2.1.5, 1.2.1.19, 1.2.1.3 | Ethha_0578 and Ethha_0625 | -

Subsystem: beta-Alanine metabolism